Glycerolipid metabolism in an organism or community that the file does not name (part 1 of 3)
Subsystem of bigg_universe (cdanielmachado/carveme), a genome-scale metabolic model of an organism or community that the file does not name. It holds 377 reactions.
The model file names no subsystems; reactions are grouped by the subsystem or pathway that their identifiers have in BiGG, VMH, KEGG or MetaCyc, so a group may be only a fragment of its pathway.

reaction | equation | compartment | EC | gene rule | PMID
ALAALAP | D-Alanyl-D-alanine + ATP + 3 H+ + UDP-N-acetylmuramoyl-L-alanyl-D-gamma-glutamyl-meso-2,6-diaminopimelate ⇌ ADP + Phosphate + UDP-N-acetylmuramoyl-L-alanyl-D-glutamyl-meso-2,6-diaminopimelyl-D-alanyl-D-alanine | cytosol | - | - | -
ALCD19y: Alcohol dehydrogenase  glycerol  NADP | D-Glyceraldehyde + H+ + NADPH ⇌ Glycerol + NADP+ | cytosol | 1.1.1.2, 1.1.1.21, 1.1.1.372, 1.1.1.72 | - | -
GLYCDH: Glycerol dehydratase | Glycerol ⇌ 3-Hydroxypropanal + H2O | cytosol | 4.2.1.30 | - | -
GLYCDy: Glycerol dehydrogenase  NADP dependent | Glycerol + NADP+ ⇌ Dihydroxyacetone + H+ + NADPH | cytosol | 1.1.1.156 | - | -
DHAK: Dihydroxyacetone kinase | ATP + Dihydroxyacetone ⇌ ADP + Dihydroxyacetone phosphate + H+ | cytosol | 2.7.1.29 | - | -
GLYP | ATP + Glycerol + H+ ⇌ ADP + Sn-glycerol-3-phosphate | cytosol | - | - | -
MAGAH160: 1-acylglycerol acylhydrolase (16:0) | H2O + 1-monoacylglycerol (16:0) ⇌ Glycerol + H+ + Hexadecanoate (n-C16:0) | cytosol | - | - | -
MAGAH180: 1-acylglycerol acylhydrolase (18:0) | H2O + 1-monoacylglycerol (18:0) ⇌ Glycerol + H+ + Octadecanoate (n-C18:0) | cytosol | - | - | -
MAGAH18111Z: 1-acylglycerol acylhydrolase (18:1(11Z)) | H2O + 1-monoacylglycerol (18:1(11Z)) ⇌ Glycerol + H+ + Octadecenoate (n-C18:1) | cytosol | - | - | -
MAGAH1819Z: 1-acylglycerol acylhydrolase (18:1(9Z)) | H2O + 1-monoacylglycerol (18:1(9Z)) ⇌ Glycerol + H+ + Octadecenoate (18:1(9Z)) | cytosol | - | - | -
DAGAH1601819Z: 1,2-diacyl-sn-glycerol acylhydrolase (16:0/18:1(9Z)) | 1,2-Diacyl-sn-glycerol (1-hexadecanoyl,2-(9Z)-octadecenoyl, 16:0/18:1(9Z)) + H2O ⇌ H+ + 1-monoacylglycerol (16:0) + Octadecenoate (18:1(9Z)) | cytosol | - | - | -
DAGAH16018111Z: 1,2-diacyl-sn-glycerol acylhydrolase (16:0/18:1(11Z)) | 1,2-Diacyl-sn-glycerol (1-hexadecanoyl,2-(11Z)-octadecenoyl, 16:0/18:1(11Z)) + H2O ⇌ H+ + 1-monoacylglycerol (16:0) + Octadecenoate (n-C18:1) | cytosol | - | - | -
DAGAH18111Z18111Z: 1,2-diacyl-sn-glycerol acylhydrolase (18:1(11Z)/18:1(11Z)) | 1,2-Diacyl-sn-glycerol (1,2-di-(11Z)-octadecenoyl, 18:1(11Z)/18:1(11Z)) + H2O ⇌ H+ + 1-monoacylglycerol (18:1(11Z)) + Octadecenoate (n-C18:1) | cytosol | - | - | -
DAGAH18111Z1819Z: 1,2-diacyl-sn-glycerol acylhydrolase (18:1(11Z)/18:1(9Z)) | 1,2-Diacyl-sn-glycerol (1-(11Z)-octadecenoyl,2-(9Z)-octadecenoyl, 18:1(11Z)/18:1(9Z)) + H2O ⇌ H+ + 1-monoacylglycerol (18:1(11Z)) + Octadecenoate (18:1(9Z)) | cytosol | - | - | -
DAGAH1801819Z: 1,2-diacyl-sn-glycerol acylhydrolase (18:0/18:1(9Z)) | 1,2-Diacyl-sn-glycerol (1-octadecanoyl,2-(9Z)-octadecenoyl, 18:0/18:1(9Z)) + H2O ⇌ H+ + 1-monoacylglycerol (18:0) + Octadecenoate (18:1(9Z)) | cytosol | - | - | -
DAGAH1819Z1819Z: 1,2-diacyl-sn-glycerol acylhydrolase (18:1(9Z)/18:1(9Z)) | 1,2-Diacyl-sn-glycerol (1,2-di-(9Z)-octadecenoyl, 18:1(9Z)/18:1(9Z)) + H2O ⇌ H+ + 1-monoacylglycerol (18:1(9Z)) + Octadecenoate (18:1(9Z)) | cytosol | - | - | -
DAGAH1819Z18111Z: 1,2-diacyl-sn-glycerol acylhydrolase (18:1(9Z)/18:1(11Z)) | 1,2-Diacyl-sn-glycerol (1-(9Z)-octadecenoyl,2-(11Z)-octadecenoyl, 18:1(9Z)/18:1(11Z)) + H2O ⇌ H+ + 1-monoacylglycerol (18:1(9Z)) + Octadecenoate (n-C18:1) | cytosol | - | - | -
FACOAL18111Z: Long-chain acyl-CoA synthetase (18:1(11Z)) | ATP + CoA + Octadecenoate (n-C18:1) ⇌ AMP + (11Z)-octadecenoyl-coa + Diphosphate | cytosol | - | - | -
ACOADAGAT16018111Z18111Z: Acyl-CoA: diacylglycerol acyltransferase (18:1(11Z)) | 1,2-Diacyl-sn-glycerol (1-hexadecanoyl,2-(11Z)-octadecenoyl, 16:0/18:1(11Z)) + (11Z)-octadecenoyl-coa ⇌ CoA + Triacylglycerol (16:0/18:1(11Z)/18:1(11Z)) | cytosol | - | - | -
PLDAGAT16018111Z18111Z1: Phospholipid: diacylglycerol acyltransferase (18:1(11Z)) | 1,2-Diacyl-sn-glycerol (1-hexadecanoyl,2-(11Z)-octadecenoyl, 16:0/18:1(11Z)) + 1-hexadecanoyl,2-(11Z)-octadecenoyl-sn-glycerol 3-phosphate ⇌ 1-hexadecanoyl-sn-glycerol 3-phosphate + Triacylglycerol (16:0/18:1(11Z)/18:1(11Z)) | cytosol | - | - | -
AGPATCOA16018111Z: 1-hexadecanoyl-sn-glycerol 3-phosphate O-acyltransferase ((11Z)-C18:1) (CoA substrate) | 1-hexadecanoyl-sn-glycerol 3-phosphate + (11Z)-octadecenoyl-coa ⇌ CoA + 1-hexadecanoyl,2-(11Z)-octadecenoyl-sn-glycerol 3-phosphate | cytosol | - | - | -
DAGK16018111Z: Diacylglycerol kinase (16:0/18:1(11Z)) | 1,2-Diacyl-sn-glycerol (1-hexadecanoyl,2-(11Z)-octadecenoyl, 16:0/18:1(11Z)) + ATP ⇌ ADP + H+ + 1-hexadecanoyl,2-(11Z)-octadecenoyl-sn-glycerol 3-phosphate | cytosol | - | - | -
PAPA16018111Z: Phosphatidate phosphatase (16:0/18:1(11Z)) | H2O + 1-hexadecanoyl,2-(11Z)-octadecenoyl-sn-glycerol 3-phosphate ⇌ 1,2-Diacyl-sn-glycerol (1-hexadecanoyl,2-(11Z)-octadecenoyl, 16:0/18:1(11Z)) + Phosphate | cytosol | - | - | -
ACOADAGAT16018111Z160: Acyl-CoA: diacylglycerol acyltransferase (16:0) | 1,2-Diacyl-sn-glycerol (1-hexadecanoyl,2-(11Z)-octadecenoyl, 16:0/18:1(11Z)) + Palmitoyl-CoA (n-C16:0CoA) ⇌ CoA + Triacylglycerol (16:0/18:1(11Z)/16:0) | cytosol | - | - | -
PLDAGAT16018111Z1601: Phospholipid: diacylglycerol acyltransferase (16:0) | 1,2-Diacyl-sn-glycerol (1-hexadecanoyl,2-(11Z)-octadecenoyl, 16:0/18:1(11Z)) + 1-(11Z)-octadecenoyl,2-hexadecanoyl-sn-glycerol 3-phosphate ⇌ 1-octadec-11-enoyl-sn-glycerol 3-phosphate + Triacylglycerol (16:0/18:1(11Z)/16:0) | cytosol | - | - | -
AGPATCOA18111Z160: 1-octadec-11-enoyl-sn-glycerol 3-phosphate O-acyltransferase (n-C16:0) (CoA substrate) | 1-octadec-11-enoyl-sn-glycerol 3-phosphate + Palmitoyl-CoA (n-C16:0CoA) ⇌ CoA + 1-(11Z)-octadecenoyl,2-hexadecanoyl-sn-glycerol 3-phosphate | cytosol | - | - | -
PLDAGAT1601819Z1601: Phospholipid: diacylglycerol acyltransferase (16:0) | 1,2-Diacyl-sn-glycerol (1-hexadecanoyl,2-(9Z)-octadecenoyl, 16:0/18:1(9Z)) + 1-(11Z)-octadecenoyl,2-hexadecanoyl-sn-glycerol 3-phosphate ⇌ 1-octadec-11-enoyl-sn-glycerol 3-phosphate + Triacylglycerol (16:0/18:1(9Z)/16:0) | cytosol | - | - | -
AGPATCOA18111Z18111Z: 1-octadec-11-enoyl-sn-glycerol 3-phosphate O-acyltransferase ((11Z)-C18:1) (CoA substrate) | 1-octadec-11-enoyl-sn-glycerol 3-phosphate + (11Z)-octadecenoyl-coa ⇌ CoA + 1-(11Z)-octadecenoyl,2-(11Z)-octadecenoyl-sn-glycerol 3-phosphate | cytosol | - | - | -
DAGK181_1: Diacylglycerol kinase (18:1(11Z)/18:1(11Z)) | 1,2-Diacyl-sn-glycerol (1,2-di-(11Z)-octadecenoyl, 18:1(11Z)/18:1(11Z)) + ATP ⇌ ADP + H+ + 1-(11Z)-octadecenoyl,2-(11Z)-octadecenoyl-sn-glycerol 3-phosphate | cytosol | - | - | -
PAPA181_1: Phosphatidate phosphatase (18:1(11Z)/18:1(11Z)) | H2O + 1-(11Z)-octadecenoyl,2-(11Z)-octadecenoyl-sn-glycerol 3-phosphate ⇌ 1,2-Diacyl-sn-glycerol (1,2-di-(11Z)-octadecenoyl, 18:1(11Z)/18:1(11Z)) + Phosphate | cytosol | - | - | -
ACOADAGAT18111Z18111Z160: Acyl-CoA: diacylglycerol acyltransferase (16:0) | 1,2-Diacyl-sn-glycerol (1,2-di-(11Z)-octadecenoyl, 18:1(11Z)/18:1(11Z)) + Palmitoyl-CoA (n-C16:0CoA) ⇌ CoA + Triacylglycerol (18:1(11Z)/18:1(11Z)/16:0) | cytosol | - | - | -
PLDAGAT18111Z18111Z1601: Phospholipid: diacylglycerol acyltransferase (16:0) | 1,2-Diacyl-sn-glycerol (1,2-di-(11Z)-octadecenoyl, 18:1(11Z)/18:1(11Z)) + 1-(11Z)-octadecenoyl,2-hexadecanoyl-sn-glycerol 3-phosphate ⇌ 1-octadec-11-enoyl-sn-glycerol 3-phosphate + Triacylglycerol (18:1(11Z)/18:1(11Z)/16:0) | cytosol | - | - | -
AGPATCOA18111Z1819Z: 1-octadec-11-enoyl-sn-glycerol 3-phosphate O-acyltransferase ((9Z)-C18:1) (CoA substrate) | 1-octadec-11-enoyl-sn-glycerol 3-phosphate + (9Z)-octadecenoyl-coa ⇌ CoA + 1-(11Z)-octadecenoyl,2-(9Z)-octadecenoyl-sn-glycerol 3-phosphate | cytosol | - | - | -
DAGK18111Z1819Z: Diacylglycerol kinase (18:1(11Z)/18:1(9Z)) | 1,2-Diacyl-sn-glycerol (1-(11Z)-octadecenoyl,2-(9Z)-octadecenoyl, 18:1(11Z)/18:1(9Z)) + ATP ⇌ ADP + H+ + 1-(11Z)-octadecenoyl,2-(9Z)-octadecenoyl-sn-glycerol 3-phosphate | cytosol | - | - | -
PAPA18111Z1819Z: Phosphatidate phosphatase (18:1(11Z)/18:1(9Z)) | H2O + 1-(11Z)-octadecenoyl,2-(9Z)-octadecenoyl-sn-glycerol 3-phosphate ⇌ 1,2-Diacyl-sn-glycerol (1-(11Z)-octadecenoyl,2-(9Z)-octadecenoyl, 18:1(11Z)/18:1(9Z)) + Phosphate | cytosol | - | - | -
ACOADAGAT18111Z1819Z160: Acyl-CoA: diacylglycerol acyltransferase (16:0) | 1,2-Diacyl-sn-glycerol (1-(11Z)-octadecenoyl,2-(9Z)-octadecenoyl, 18:1(11Z)/18:1(9Z)) + Palmitoyl-CoA (n-C16:0CoA) ⇌ CoA + Triacylglycerol (18:1(11Z)/18:1(9Z)/16:0) | cytosol | - | - | -
PLDAGAT18111Z1819Z1601: Phospholipid: diacylglycerol acyltransferase (16:0) | 1,2-Diacyl-sn-glycerol (1-(11Z)-octadecenoyl,2-(9Z)-octadecenoyl, 18:1(11Z)/18:1(9Z)) + 1-(11Z)-octadecenoyl,2-hexadecanoyl-sn-glycerol 3-phosphate ⇌ 1-octadec-11-enoyl-sn-glycerol 3-phosphate + Triacylglycerol (18:1(11Z)/18:1(9Z)/16:0) | cytosol | - | - | -
G3PAT181_1: Glycerol-3-phosphate: acyl-coa acyltransferase (18:1(11Z)) | Glycerol 3-phosphate + (11Z)-octadecenoyl-coa ⇌ 1-octadec-11-enoyl-sn-glycerol 3-phosphate + CoA | cytosol | - | - | -
PLDAGAT16018111Z18111Z2: Phospholipid: diacylglycerol acyltransferase (18:1(11Z)) | 1,2-Diacyl-sn-glycerol (1-hexadecanoyl,2-(11Z)-octadecenoyl, 16:0/18:1(11Z)) + 1-(11Z)-octadecenoyl,2-(11Z)-octadecenoyl-sn-glycerol 3-phosphate ⇌ 1-octadec-11-enoyl-sn-glycerol 3-phosphate + Triacylglycerol (16:0/18:1(11Z)/18:1(11Z)) | cytosol | - | - | -
PLDAGAT16018111Z1819Z3: Phospholipid: diacylglycerol acyltransferase (18:1(9Z)) | 1,2-Diacyl-sn-glycerol (1-hexadecanoyl,2-(11Z)-octadecenoyl, 16:0/18:1(11Z)) + 1-(11Z)-octadecenoyl,2-(9Z)-octadecenoyl-sn-glycerol 3-phosphate ⇌ 1-octadec-11-enoyl-sn-glycerol 3-phosphate + Triacylglycerol (16:0/18:1(11Z)/18:1(9Z)) | cytosol | - | - | -
PLDAGAT1601819Z18111Z2: Phospholipid: diacylglycerol acyltransferase (18:1(11Z)) | 1,2-Diacyl-sn-glycerol (1-hexadecanoyl,2-(9Z)-octadecenoyl, 16:0/18:1(9Z)) + 1-(11Z)-octadecenoyl,2-(11Z)-octadecenoyl-sn-glycerol 3-phosphate ⇌ 1-octadec-11-enoyl-sn-glycerol 3-phosphate + Triacylglycerol (16:0/18:1(9Z)/18:1(11Z)) | cytosol | - | - | -
PLDAGAT1601819Z1819Z3: Phospholipid: diacylglycerol acyltransferase (18:1(9Z)) | 1,2-Diacyl-sn-glycerol (1-hexadecanoyl,2-(9Z)-octadecenoyl, 16:0/18:1(9Z)) + 1-(11Z)-octadecenoyl,2-(9Z)-octadecenoyl-sn-glycerol 3-phosphate ⇌ 1-octadec-11-enoyl-sn-glycerol 3-phosphate + Triacylglycerol (16:0/18:1(9Z)/18:1(9Z)) | cytosol | - | - | -
PLDAGAT1801819Z1601: Phospholipid: diacylglycerol acyltransferase (16:0) | 1,2-Diacyl-sn-glycerol (1-octadecanoyl,2-(9Z)-octadecenoyl, 18:0/18:1(9Z)) + 1-(11Z)-octadecenoyl,2-hexadecanoyl-sn-glycerol 3-phosphate ⇌ 1-octadec-11-enoyl-sn-glycerol 3-phosphate + Triacylglycerol (18:0/18:1(9Z)/16:0) | cytosol | - | - | -
PLDAGAT1801819Z18111Z2: Phospholipid: diacylglycerol acyltransferase (18:1(11Z)) | 1,2-Diacyl-sn-glycerol (1-octadecanoyl,2-(9Z)-octadecenoyl, 18:0/18:1(9Z)) + 1-(11Z)-octadecenoyl,2-(11Z)-octadecenoyl-sn-glycerol 3-phosphate ⇌ 1-octadec-11-enoyl-sn-glycerol 3-phosphate + Triacylglycerol (18:0/18:1(9Z)/18:1(11Z)) | cytosol | - | - | -
PLDAGAT1801819Z1819Z3: Phospholipid: diacylglycerol acyltransferase (18:1(9Z)) | 1,2-Diacyl-sn-glycerol (1-octadecanoyl,2-(9Z)-octadecenoyl, 18:0/18:1(9Z)) + 1-(11Z)-octadecenoyl,2-(9Z)-octadecenoyl-sn-glycerol 3-phosphate ⇌ 1-octadec-11-enoyl-sn-glycerol 3-phosphate + Triacylglycerol (18:0/18:1(9Z)/18:1(9Z)) | cytosol | - | - | -
PLDAGAT18111Z18111Z18111Z2: Phospholipid: diacylglycerol acyltransferase (18:1(11Z)) | 1,2-Diacyl-sn-glycerol (1,2-di-(11Z)-octadecenoyl, 18:1(11Z)/18:1(11Z)) + 1-(11Z)-octadecenoyl,2-(11Z)-octadecenoyl-sn-glycerol 3-phosphate ⇌ 1-octadec-11-enoyl-sn-glycerol 3-phosphate + Triacylglycerol (18:1(11Z)/18:1(11Z)/18:1(11Z)) | cytosol | - | - | -
PLDAGAT18111Z18111Z1819Z3: Phospholipid: diacylglycerol acyltransferase (18:1(9Z)) | 1,2-Diacyl-sn-glycerol (1,2-di-(11Z)-octadecenoyl, 18:1(11Z)/18:1(11Z)) + 1-(11Z)-octadecenoyl,2-(9Z)-octadecenoyl-sn-glycerol 3-phosphate ⇌ 1-octadec-11-enoyl-sn-glycerol 3-phosphate + Triacylglycerol (18:1(11Z)/18:1(11Z)/18:1(9Z)) | cytosol | - | - | -
PLDAGAT18111Z1819Z18111Z2: Phospholipid: diacylglycerol acyltransferase (18:1(11Z)) | 1,2-Diacyl-sn-glycerol (1-(11Z)-octadecenoyl,2-(9Z)-octadecenoyl, 18:1(11Z)/18:1(9Z)) + 1-(11Z)-octadecenoyl,2-(11Z)-octadecenoyl-sn-glycerol 3-phosphate ⇌ 1-octadec-11-enoyl-sn-glycerol 3-phosphate + Triacylglycerol (18:1(11Z)/18:1(9Z)/18:1(11Z)) | cytosol | - | - | -
PLDAGAT18111Z1819Z1819Z3: Phospholipid: diacylglycerol acyltransferase (18:1(9Z)) | 1,2-Diacyl-sn-glycerol (1-(11Z)-octadecenoyl,2-(9Z)-octadecenoyl, 18:1(11Z)/18:1(9Z)) + 1-(11Z)-octadecenoyl,2-(9Z)-octadecenoyl-sn-glycerol 3-phosphate ⇌ 1-octadec-11-enoyl-sn-glycerol 3-phosphate + Triacylglycerol (18:1(11Z)/18:1(9Z)/18:1(9Z)) | cytosol | - | - | -
PLDAGAT1819Z18111Z1601: Phospholipid: diacylglycerol acyltransferase (16:0) | 1,2-Diacyl-sn-glycerol (1-(9Z)-octadecenoyl,2-(11Z)-octadecenoyl, 18:1(9Z)/18:1(11Z)) + 1-(11Z)-octadecenoyl,2-hexadecanoyl-sn-glycerol 3-phosphate ⇌ 1-octadec-11-enoyl-sn-glycerol 3-phosphate + Triacylglycerol (18:1(9Z)/18:1(11Z)/16:0) | cytosol | - | - | -
PLDAGAT1819Z18111Z18111Z2: Phospholipid: diacylglycerol acyltransferase (18:1(11Z)) | 1,2-Diacyl-sn-glycerol (1-(9Z)-octadecenoyl,2-(11Z)-octadecenoyl, 18:1(9Z)/18:1(11Z)) + 1-(11Z)-octadecenoyl,2-(11Z)-octadecenoyl-sn-glycerol 3-phosphate ⇌ 1-octadec-11-enoyl-sn-glycerol 3-phosphate + Triacylglycerol (18:1(9Z)/18:1(11Z)/18:1(11Z)) | cytosol | - | - | -
PLDAGAT1819Z18111Z1819Z3: Phospholipid: diacylglycerol acyltransferase (18:1(9Z)) | 1,2-Diacyl-sn-glycerol (1-(9Z)-octadecenoyl,2-(11Z)-octadecenoyl, 18:1(9Z)/18:1(11Z)) + 1-(11Z)-octadecenoyl,2-(9Z)-octadecenoyl-sn-glycerol 3-phosphate ⇌ 1-octadec-11-enoyl-sn-glycerol 3-phosphate + Triacylglycerol (18:1(9Z)/18:1(11Z)/18:1(9Z)) | cytosol | - | - | -
PLDAGAT1819Z1819Z1601: Phospholipid: diacylglycerol acyltransferase (16:0) | 1,2-Diacyl-sn-glycerol (1,2-di-(9Z)-octadecenoyl, 18:1(9Z)/18:1(9Z)) + 1-(11Z)-octadecenoyl,2-hexadecanoyl-sn-glycerol 3-phosphate ⇌ 1-octadec-11-enoyl-sn-glycerol 3-phosphate + Triacylglycerol (18:1(9Z)/18:1(9Z)/16:0) | cytosol | - | - | -
PLDAGAT1819Z1819Z18111Z2: Phospholipid: diacylglycerol acyltransferase (18:1(11Z)) | 1,2-Diacyl-sn-glycerol (1,2-di-(9Z)-octadecenoyl, 18:1(9Z)/18:1(9Z)) + 1-(11Z)-octadecenoyl,2-(11Z)-octadecenoyl-sn-glycerol 3-phosphate ⇌ 1-octadec-11-enoyl-sn-glycerol 3-phosphate + Triacylglycerol (18:1(9Z)/18:1(9Z)/18:1(11Z)) | cytosol | - | - | -
PLDAGAT1819Z1819Z1819Z3: Phospholipid: diacylglycerol acyltransferase (18:1(9Z)) | 1,2-Diacyl-sn-glycerol (1,2-di-(9Z)-octadecenoyl, 18:1(9Z)/18:1(9Z)) + 1-(11Z)-octadecenoyl,2-(9Z)-octadecenoyl-sn-glycerol 3-phosphate ⇌ 1-octadec-11-enoyl-sn-glycerol 3-phosphate + Triacylglycerol (18:1(9Z)/18:1(9Z)/18:1(9Z)) | cytosol | - | - | -
ACOADAGAT1819Z1819Z1819Z: Acyl-CoA: diacylglycerol acyltransferase (18:1(9Z)) | 1,2-Diacyl-sn-glycerol (1,2-di-(9Z)-octadecenoyl, 18:1(9Z)/18:1(9Z)) + (9Z)-octadecenoyl-coa ⇌ CoA + Triacylglycerol (18:1(9Z)/18:1(9Z)/18:1(9Z)) | cytosol | - | - | -
PLDAGAT1819Z1819Z1819Z1: Phospholipid: diacylglycerol acyltransferase (18:1(9Z)) | 1,2-Diacyl-sn-glycerol (1,2-di-(9Z)-octadecenoyl, 18:1(9Z)/18:1(9Z)) + 1-hexadecanoyl,2-(9Z)-octadecenoyl-sn-glycerol 3-phosphate ⇌ 1-hexadecanoyl-sn-glycerol 3-phosphate + Triacylglycerol (18:1(9Z)/18:1(9Z)/18:1(9Z)) | cytosol | - | - | -
AGPATCOA1601819Z: 1-hexadecanoyl-sn-glycerol 3-phosphate O-acyltransferase ((9Z)-C18:1) (CoA substrate) | 1-hexadecanoyl-sn-glycerol 3-phosphate + (9Z)-octadecenoyl-coa ⇌ CoA + 1-hexadecanoyl,2-(9Z)-octadecenoyl-sn-glycerol 3-phosphate | cytosol | - | - | -
DAGK1601819Z: Diacylglycerol kinase (16:0/18:1(9Z)) | 1,2-Diacyl-sn-glycerol (1-hexadecanoyl,2-(9Z)-octadecenoyl, 16:0/18:1(9Z)) + ATP ⇌ ADP + H+ + 1-hexadecanoyl,2-(9Z)-octadecenoyl-sn-glycerol 3-phosphate | cytosol | - | - | -
PAPA1601819Z: Phosphatidate phosphatase (16:0/18:1(9Z)) | H2O + 1-hexadecanoyl,2-(9Z)-octadecenoyl-sn-glycerol 3-phosphate ⇌ 1,2-Diacyl-sn-glycerol (1-hexadecanoyl,2-(9Z)-octadecenoyl, 16:0/18:1(9Z)) + Phosphate | cytosol | - | - | -
ACOADAGAT1601819Z160: Acyl-CoA: diacylglycerol acyltransferase (16:0) | 1,2-Diacyl-sn-glycerol (1-hexadecanoyl,2-(9Z)-octadecenoyl, 16:0/18:1(9Z)) + Palmitoyl-CoA (n-C16:0CoA) ⇌ CoA + Triacylglycerol (16:0/18:1(9Z)/16:0) | cytosol | - | - | -
PLDAGAT1601819Z1602: Phospholipid: diacylglycerol acyltransferase (16:0) | 1,2-Diacyl-sn-glycerol (1-hexadecanoyl,2-(9Z)-octadecenoyl, 16:0/18:1(9Z)) + 1-(9Z)-octadecenoyl,2-hexadecanoyl-sn-glycerol 3-phosphate ⇌ 1-octadec-9-enoyl-sn-glycerol 3-phosphate + Triacylglycerol (16:0/18:1(9Z)/16:0) | cytosol | - | - | -
AGPATCOA1819Z160: 1-octadec-9-enoyl-sn-glycerol 3-phosphateO-acyltransferase (n-C16:0) (CoA substrate) | 1-octadec-9-enoyl-sn-glycerol 3-phosphate + Palmitoyl-CoA (n-C16:0CoA) ⇌ CoA + 1-(9Z)-octadecenoyl,2-hexadecanoyl-sn-glycerol 3-phosphate | cytosol | - | - | -
PLDAGAT16018111Z1602: Phospholipid: diacylglycerol acyltransferase (16:0) | 1,2-Diacyl-sn-glycerol (1-hexadecanoyl,2-(11Z)-octadecenoyl, 16:0/18:1(11Z)) + 1-(9Z)-octadecenoyl,2-hexadecanoyl-sn-glycerol 3-phosphate ⇌ 1-octadec-9-enoyl-sn-glycerol 3-phosphate + Triacylglycerol (16:0/18:1(11Z)/16:0) | cytosol | - | - | -
AGPATCOA1819Z18111Z: 1-octadec-9-enoyl-sn-glycerol 3-phosphateO-acyltransferase ((11Z)-C18:1) (CoA substrate) | 1-octadec-9-enoyl-sn-glycerol 3-phosphate + (11Z)-octadecenoyl-coa ⇌ CoA + 1-(9Z)-octadecenoyl,2-(11Z)-octadecenoyl-sn-glycerol 3-phosphate | cytosol | - | - | -
DAGK1819Z18111Z: Diacylglycerol kinase (18:1(9Z)/18:1(11Z)) | 1,2-Diacyl-sn-glycerol (1-(9Z)-octadecenoyl,2-(11Z)-octadecenoyl, 18:1(9Z)/18:1(11Z)) + ATP ⇌ ADP + H+ + 1-(9Z)-octadecenoyl,2-(11Z)-octadecenoyl-sn-glycerol 3-phosphate | cytosol | - | - | -
PAPA1819Z18111Z: Phosphatidate phosphatase (18:1(9Z)/18:1(11Z)) | H2O + 1-(9Z)-octadecenoyl,2-(11Z)-octadecenoyl-sn-glycerol 3-phosphate ⇌ 1,2-Diacyl-sn-glycerol (1-(9Z)-octadecenoyl,2-(11Z)-octadecenoyl, 18:1(9Z)/18:1(11Z)) + Phosphate | cytosol | - | - | -
ACOADAGAT1819Z18111Z160: Acyl-CoA: diacylglycerol acyltransferase (16:0) | 1,2-Diacyl-sn-glycerol (1-(9Z)-octadecenoyl,2-(11Z)-octadecenoyl, 18:1(9Z)/18:1(11Z)) + Palmitoyl-CoA (n-C16:0CoA) ⇌ CoA + Triacylglycerol (18:1(9Z)/18:1(11Z)/16:0) | cytosol | - | - | -
PLDAGAT1819Z18111Z1602: Phospholipid: diacylglycerol acyltransferase (16:0) | 1,2-Diacyl-sn-glycerol (1-(9Z)-octadecenoyl,2-(11Z)-octadecenoyl, 18:1(9Z)/18:1(11Z)) + 1-(9Z)-octadecenoyl,2-hexadecanoyl-sn-glycerol 3-phosphate ⇌ 1-octadec-9-enoyl-sn-glycerol 3-phosphate + Triacylglycerol (18:1(9Z)/18:1(11Z)/16:0) | cytosol | - | - | -
AGPATCOA1819Z1819Z: 1-octadec-9-enoyl-sn-glycerol 3-phosphateO-acyltransferase ((9Z)-C18:1) (CoA substrate) | 1-octadec-9-enoyl-sn-glycerol 3-phosphate + (9Z)-octadecenoyl-coa ⇌ CoA + 1,2-di-(9Z)-octadecenoyl-sn-glycerol 3-phosphate | cytosol | - | - | -
DAGK1819Z1819Z: Diacylglycerol kinase (18:1(9Z)/18:1(9Z)) | 1,2-Diacyl-sn-glycerol (1,2-di-(9Z)-octadecenoyl, 18:1(9Z)/18:1(9Z)) + ATP ⇌ ADP + H+ + 1,2-di-(9Z)-octadecenoyl-sn-glycerol 3-phosphate | cytosol | - | - | -
PAPA1819Z1819Z: Phosphatidate phosphatase (18:1(9Z)/18:1(9Z)) | H2O + 1,2-di-(9Z)-octadecenoyl-sn-glycerol 3-phosphate ⇌ 1,2-Diacyl-sn-glycerol (1,2-di-(9Z)-octadecenoyl, 18:1(9Z)/18:1(9Z)) + Phosphate | cytosol | - | - | -
ACOADAGAT1819Z1819Z160: Acyl-CoA: diacylglycerol acyltransferase (16:0) | 1,2-Diacyl-sn-glycerol (1,2-di-(9Z)-octadecenoyl, 18:1(9Z)/18:1(9Z)) + Palmitoyl-CoA (n-C16:0CoA) ⇌ CoA + Triacylglycerol (18:1(9Z)/18:1(9Z)/16:0) | cytosol | - | - | -
PLDAGAT1819Z1819Z1602: Phospholipid: diacylglycerol acyltransferase (16:0) | 1,2-Diacyl-sn-glycerol (1,2-di-(9Z)-octadecenoyl, 18:1(9Z)/18:1(9Z)) + 1-(9Z)-octadecenoyl,2-hexadecanoyl-sn-glycerol 3-phosphate ⇌ 1-octadec-9-enoyl-sn-glycerol 3-phosphate + Triacylglycerol (18:1(9Z)/18:1(9Z)/16:0) | cytosol | - | - | -
G3PAT1819Z: Glycerol-3-phosphate: acyl-coa acyltransferase (18:1(9Z)) | Glycerol 3-phosphate + (9Z)-octadecenoyl-coa ⇌ 1-octadec-9-enoyl-sn-glycerol 3-phosphate + CoA | cytosol | - | - | -
PLDAGAT16018111Z18111Z3: Phospholipid: diacylglycerol acyltransferase (18:1(11Z)) | 1,2-Diacyl-sn-glycerol (1-hexadecanoyl,2-(11Z)-octadecenoyl, 16:0/18:1(11Z)) + 1-(9Z)-octadecenoyl,2-(11Z)-octadecenoyl-sn-glycerol 3-phosphate ⇌ 1-octadec-9-enoyl-sn-glycerol 3-phosphate + Triacylglycerol (16:0/18:1(11Z)/18:1(11Z)) | cytosol | - | - | -
PLDAGAT16018111Z1819Z4: Phospholipid: diacylglycerol acyltransferase (18:1(9Z)) | 1,2-Diacyl-sn-glycerol (1-hexadecanoyl,2-(11Z)-octadecenoyl, 16:0/18:1(11Z)) + 1,2-di-(9Z)-octadecenoyl-sn-glycerol 3-phosphate ⇌ 1-octadec-9-enoyl-sn-glycerol 3-phosphate + Triacylglycerol (16:0/18:1(11Z)/18:1(9Z)) | cytosol | - | - | -
PLDAGAT1601819Z18111Z3: Phospholipid: diacylglycerol acyltransferase (18:1(11Z)) | 1,2-Diacyl-sn-glycerol (1-hexadecanoyl,2-(9Z)-octadecenoyl, 16:0/18:1(9Z)) + 1-(9Z)-octadecenoyl,2-(11Z)-octadecenoyl-sn-glycerol 3-phosphate ⇌ 1-octadec-9-enoyl-sn-glycerol 3-phosphate + Triacylglycerol (16:0/18:1(9Z)/18:1(11Z)) | cytosol | - | - | -
PLDAGAT1601819Z1819Z4: Phospholipid: diacylglycerol acyltransferase (18:1(9Z)) | 1,2-Diacyl-sn-glycerol (1-hexadecanoyl,2-(9Z)-octadecenoyl, 16:0/18:1(9Z)) + 1,2-di-(9Z)-octadecenoyl-sn-glycerol 3-phosphate ⇌ 1-octadec-9-enoyl-sn-glycerol 3-phosphate + Triacylglycerol (16:0/18:1(9Z)/18:1(9Z)) | cytosol | - | - | -
PLDAGAT1801819Z1602: Phospholipid: diacylglycerol acyltransferase (16:0) | 1,2-Diacyl-sn-glycerol (1-octadecanoyl,2-(9Z)-octadecenoyl, 18:0/18:1(9Z)) + 1-(9Z)-octadecenoyl,2-hexadecanoyl-sn-glycerol 3-phosphate ⇌ 1-octadec-9-enoyl-sn-glycerol 3-phosphate + Triacylglycerol (18:0/18:1(9Z)/16:0) | cytosol | - | - | -
PLDAGAT1801819Z18111Z3: Phospholipid: diacylglycerol acyltransferase (18:1(11Z)) | 1,2-Diacyl-sn-glycerol (1-octadecanoyl,2-(9Z)-octadecenoyl, 18:0/18:1(9Z)) + 1-(9Z)-octadecenoyl,2-(11Z)-octadecenoyl-sn-glycerol 3-phosphate ⇌ 1-octadec-9-enoyl-sn-glycerol 3-phosphate + Triacylglycerol (18:0/18:1(9Z)/18:1(11Z)) | cytosol | - | - | -
PLDAGAT1801819Z1819Z4: Phospholipid: diacylglycerol acyltransferase (18:1(9Z)) | 1,2-Diacyl-sn-glycerol (1-octadecanoyl,2-(9Z)-octadecenoyl, 18:0/18:1(9Z)) + 1,2-di-(9Z)-octadecenoyl-sn-glycerol 3-phosphate ⇌ 1-octadec-9-enoyl-sn-glycerol 3-phosphate + Triacylglycerol (18:0/18:1(9Z)/18:1(9Z)) | cytosol | - | - | -
PLDAGAT18111Z18111Z1602: Phospholipid: diacylglycerol acyltransferase (16:0) | 1,2-Diacyl-sn-glycerol (1,2-di-(11Z)-octadecenoyl, 18:1(11Z)/18:1(11Z)) + 1-(9Z)-octadecenoyl,2-hexadecanoyl-sn-glycerol 3-phosphate ⇌ 1-octadec-9-enoyl-sn-glycerol 3-phosphate + Triacylglycerol (18:1(11Z)/18:1(11Z)/16:0) | cytosol | - | - | -
PLDAGAT18111Z18111Z18111Z3: Phospholipid: diacylglycerol acyltransferase (18:1(11Z)) | 1,2-Diacyl-sn-glycerol (1,2-di-(11Z)-octadecenoyl, 18:1(11Z)/18:1(11Z)) + 1-(9Z)-octadecenoyl,2-(11Z)-octadecenoyl-sn-glycerol 3-phosphate ⇌ 1-octadec-9-enoyl-sn-glycerol 3-phosphate + Triacylglycerol (18:1(11Z)/18:1(11Z)/18:1(11Z)) | cytosol | - | - | -
PLDAGAT18111Z18111Z1819Z4: Phospholipid: diacylglycerol acyltransferase (18:1(9Z)) | 1,2-Diacyl-sn-glycerol (1,2-di-(11Z)-octadecenoyl, 18:1(11Z)/18:1(11Z)) + 1,2-di-(9Z)-octadecenoyl-sn-glycerol 3-phosphate ⇌ 1-octadec-9-enoyl-sn-glycerol 3-phosphate + Triacylglycerol (18:1(11Z)/18:1(11Z)/18:1(9Z)) | cytosol | - | - | -
PLDAGAT18111Z1819Z1602: Phospholipid: diacylglycerol acyltransferase (16:0) | 1,2-Diacyl-sn-glycerol (1-(11Z)-octadecenoyl,2-(9Z)-octadecenoyl, 18:1(11Z)/18:1(9Z)) + 1-(9Z)-octadecenoyl,2-hexadecanoyl-sn-glycerol 3-phosphate ⇌ 1-octadec-9-enoyl-sn-glycerol 3-phosphate + Triacylglycerol (18:1(11Z)/18:1(9Z)/16:0) | cytosol | - | - | -
PLDAGAT18111Z1819Z18111Z3: Phospholipid: diacylglycerol acyltransferase (18:1(11Z)) | 1,2-Diacyl-sn-glycerol (1-(11Z)-octadecenoyl,2-(9Z)-octadecenoyl, 18:1(11Z)/18:1(9Z)) + 1-(9Z)-octadecenoyl,2-(11Z)-octadecenoyl-sn-glycerol 3-phosphate ⇌ 1-octadec-9-enoyl-sn-glycerol 3-phosphate + Triacylglycerol (18:1(11Z)/18:1(9Z)/18:1(11Z)) | cytosol | - | - | -
PLDAGAT18111Z1819Z1819Z4: Phospholipid: diacylglycerol acyltransferase (18:1(9Z)) | 1,2-Diacyl-sn-glycerol (1-(11Z)-octadecenoyl,2-(9Z)-octadecenoyl, 18:1(11Z)/18:1(9Z)) + 1,2-di-(9Z)-octadecenoyl-sn-glycerol 3-phosphate ⇌ 1-octadec-9-enoyl-sn-glycerol 3-phosphate + Triacylglycerol (18:1(11Z)/18:1(9Z)/18:1(9Z)) | cytosol | - | - | -
PLDAGAT1819Z18111Z18111Z3: Phospholipid: diacylglycerol acyltransferase (18:1(11Z)) | 1,2-Diacyl-sn-glycerol (1-(9Z)-octadecenoyl,2-(11Z)-octadecenoyl, 18:1(9Z)/18:1(11Z)) + 1-(9Z)-octadecenoyl,2-(11Z)-octadecenoyl-sn-glycerol 3-phosphate ⇌ 1-octadec-9-enoyl-sn-glycerol 3-phosphate + Triacylglycerol (18:1(9Z)/18:1(11Z)/18:1(11Z)) | cytosol | - | - | -
PLDAGAT1819Z18111Z1819Z4: Phospholipid: diacylglycerol acyltransferase (18:1(9Z)) | 1,2-Diacyl-sn-glycerol (1-(9Z)-octadecenoyl,2-(11Z)-octadecenoyl, 18:1(9Z)/18:1(11Z)) + 1,2-di-(9Z)-octadecenoyl-sn-glycerol 3-phosphate ⇌ 1-octadec-9-enoyl-sn-glycerol 3-phosphate + Triacylglycerol (18:1(9Z)/18:1(11Z)/18:1(9Z)) | cytosol | - | - | -
PLDAGAT1819Z1819Z18111Z3: Phospholipid: diacylglycerol acyltransferase (18:1(11Z)) | 1,2-Diacyl-sn-glycerol (1,2-di-(9Z)-octadecenoyl, 18:1(9Z)/18:1(9Z)) + 1-(9Z)-octadecenoyl,2-(11Z)-octadecenoyl-sn-glycerol 3-phosphate ⇌ 1-octadec-9-enoyl-sn-glycerol 3-phosphate + Triacylglycerol (18:1(9Z)/18:1(9Z)/18:1(11Z)) | cytosol | - | - | -
PLDAGAT1819Z1819Z1819Z4: Phospholipid: diacylglycerol acyltransferase (18:1(9Z)) | 1,2-Diacyl-sn-glycerol (1,2-di-(9Z)-octadecenoyl, 18:1(9Z)/18:1(9Z)) + 1,2-di-(9Z)-octadecenoyl-sn-glycerol 3-phosphate ⇌ 1-octadec-9-enoyl-sn-glycerol 3-phosphate + Triacylglycerol (18:1(9Z)/18:1(9Z)/18:1(9Z)) | cytosol | - | - | -
PLDAGAT1819Z1819Z1819Z2: Phospholipid: diacylglycerol acyltransferase (18:1(9Z)) | 1,2-Diacyl-sn-glycerol (1,2-di-(9Z)-octadecenoyl, 18:1(9Z)/18:1(9Z)) + 1-octadecanoyl,2-(9Z)-octadecenoyl-sn-glycerol 3-phosphate ⇌ 1-octadecanoyl-sn-glycerol 3-phosphate + Triacylglycerol (18:1(9Z)/18:1(9Z)/18:1(9Z)) | cytosol | - | - | -
AGPATCOA1801819Z: 1-octadecanoyl-sn-glycerol 3-phosphate O-acyltransferase ((9Z)-C18:1) (CoA substrate) | 1-octadecanoyl-sn-glycerol 3-phosphate + (9Z)-octadecenoyl-coa ⇌ CoA + 1-octadecanoyl,2-(9Z)-octadecenoyl-sn-glycerol 3-phosphate | cytosol | - | - | -
DAGK1801819Z: Diacylglycerol kinase (18:0/18:1(9Z)) | 1,2-Diacyl-sn-glycerol (1-octadecanoyl,2-(9Z)-octadecenoyl, 18:0/18:1(9Z)) + ATP ⇌ ADP + H+ + 1-octadecanoyl,2-(9Z)-octadecenoyl-sn-glycerol 3-phosphate | cytosol | - | - | -
PAPA1801819Z: Phosphatidate phosphatase (18:0/18:1(9Z)) | H2O + 1-octadecanoyl,2-(9Z)-octadecenoyl-sn-glycerol 3-phosphate ⇌ 1,2-Diacyl-sn-glycerol (1-octadecanoyl,2-(9Z)-octadecenoyl, 18:0/18:1(9Z)) + Phosphate | cytosol | - | - | -
ACOADAGAT1801819Z160: Acyl-CoA: diacylglycerol acyltransferase (16:0) | 1,2-Diacyl-sn-glycerol (1-octadecanoyl,2-(9Z)-octadecenoyl, 18:0/18:1(9Z)) + Palmitoyl-CoA (n-C16:0CoA) ⇌ CoA + Triacylglycerol (18:0/18:1(9Z)/16:0) | cytosol | - | - | -
TAGAH1801819Z160: Triacylglycerol acylhydrolase (18:0/18:1(9Z)/16:0) | H2O + Triacylglycerol (18:0/18:1(9Z)/16:0) ⇌ 1,2-Diacyl-sn-glycerol (1-octadecanoyl,2-(9Z)-octadecenoyl, 18:0/18:1(9Z)) + H+ + Hexadecanoate (n-C16:0) | cytosol | - | - | -
ACOADAGAT1801819Z180: Acyl-CoA: diacylglycerol acyltransferase (18:0) | 1,2-Diacyl-sn-glycerol (1-octadecanoyl,2-(9Z)-octadecenoyl, 18:0/18:1(9Z)) + Octadecanoyl-coa ⇌ CoA + Triacylglycerol (18:0/18:1(9Z)/18:0) | cytosol | - | - | -
TAGAH1801819Z180: Triacylglycerol acylhydrolase (18:0/18:1(9Z)/18:0) | H2O + Triacylglycerol (18:0/18:1(9Z)/18:0) ⇌ 1,2-Diacyl-sn-glycerol (1-octadecanoyl,2-(9Z)-octadecenoyl, 18:0/18:1(9Z)) + H+ + Octadecanoate (n-C18:0) | cytosol | - | - | -
ACOADAGAT1801819Z18111Z: Acyl-CoA: diacylglycerol acyltransferase (18:1(11Z)) | 1,2-Diacyl-sn-glycerol (1-octadecanoyl,2-(9Z)-octadecenoyl, 18:0/18:1(9Z)) + (11Z)-octadecenoyl-coa ⇌ CoA + Triacylglycerol (18:0/18:1(9Z)/18:1(11Z)) | cytosol | - | - | -
PLDAGAT1801819Z18111Z1: Phospholipid: diacylglycerol acyltransferase (18:1(11Z)) | 1,2-Diacyl-sn-glycerol (1-octadecanoyl,2-(9Z)-octadecenoyl, 18:0/18:1(9Z)) + 1-hexadecanoyl,2-(11Z)-octadecenoyl-sn-glycerol 3-phosphate ⇌ 1-hexadecanoyl-sn-glycerol 3-phosphate + Triacylglycerol (18:0/18:1(9Z)/18:1(11Z)) | cytosol | - | - | -
G3PAT160_1: Glycerol-3-phosphate: acyl-coa acyltransferase (16:0) | Glycerol 3-phosphate + Palmitoyl-CoA (n-C16:0CoA) ⇌ 1-hexadecanoyl-sn-glycerol 3-phosphate + CoA | cytosol | 2.3.1.15 | - | -
PLDAGAT16018111Z1819Z1: Phospholipid: diacylglycerol acyltransferase (18:1(9Z)) | 1,2-Diacyl-sn-glycerol (1-hexadecanoyl,2-(11Z)-octadecenoyl, 16:0/18:1(11Z)) + 1-hexadecanoyl,2-(9Z)-octadecenoyl-sn-glycerol 3-phosphate ⇌ 1-hexadecanoyl-sn-glycerol 3-phosphate + Triacylglycerol (16:0/18:1(11Z)/18:1(9Z)) | cytosol | - | - | -
PLDAGAT1601819Z18111Z1: Phospholipid: diacylglycerol acyltransferase (18:1(11Z)) | 1,2-Diacyl-sn-glycerol (1-hexadecanoyl,2-(9Z)-octadecenoyl, 16:0/18:1(9Z)) + 1-hexadecanoyl,2-(11Z)-octadecenoyl-sn-glycerol 3-phosphate ⇌ 1-hexadecanoyl-sn-glycerol 3-phosphate + Triacylglycerol (16:0/18:1(9Z)/18:1(11Z)) | cytosol | - | - | -
PLDAGAT1601819Z1819Z1: Phospholipid: diacylglycerol acyltransferase (18:1(9Z)) | 1,2-Diacyl-sn-glycerol (1-hexadecanoyl,2-(9Z)-octadecenoyl, 16:0/18:1(9Z)) + 1-hexadecanoyl,2-(9Z)-octadecenoyl-sn-glycerol 3-phosphate ⇌ 1-hexadecanoyl-sn-glycerol 3-phosphate + Triacylglycerol (16:0/18:1(9Z)/18:1(9Z)) | cytosol | - | - | -
PLDAGAT1801819Z1819Z1: Phospholipid: diacylglycerol acyltransferase (18:1(9Z)) | 1,2-Diacyl-sn-glycerol (1-octadecanoyl,2-(9Z)-octadecenoyl, 18:0/18:1(9Z)) + 1-hexadecanoyl,2-(9Z)-octadecenoyl-sn-glycerol 3-phosphate ⇌ 1-hexadecanoyl-sn-glycerol 3-phosphate + Triacylglycerol (18:0/18:1(9Z)/18:1(9Z)) | cytosol | - | - | -
PLDAGAT18111Z18111Z18111Z1: Phospholipid: diacylglycerol acyltransferase (18:1(11Z)) | 1,2-Diacyl-sn-glycerol (1,2-di-(11Z)-octadecenoyl, 18:1(11Z)/18:1(11Z)) + 1-hexadecanoyl,2-(11Z)-octadecenoyl-sn-glycerol 3-phosphate ⇌ 1-hexadecanoyl-sn-glycerol 3-phosphate + Triacylglycerol (18:1(11Z)/18:1(11Z)/18:1(11Z)) | cytosol | - | - | -
PLDAGAT18111Z18111Z1819Z1: Phospholipid: diacylglycerol acyltransferase (18:1(9Z)) | 1,2-Diacyl-sn-glycerol (1,2-di-(11Z)-octadecenoyl, 18:1(11Z)/18:1(11Z)) + 1-hexadecanoyl,2-(9Z)-octadecenoyl-sn-glycerol 3-phosphate ⇌ 1-hexadecanoyl-sn-glycerol 3-phosphate + Triacylglycerol (18:1(11Z)/18:1(11Z)/18:1(9Z)) | cytosol | - | - | -
PLDAGAT18111Z1819Z18111Z1: Phospholipid: diacylglycerol acyltransferase (18:1(11Z)) | 1,2-Diacyl-sn-glycerol (1-(11Z)-octadecenoyl,2-(9Z)-octadecenoyl, 18:1(11Z)/18:1(9Z)) + 1-hexadecanoyl,2-(11Z)-octadecenoyl-sn-glycerol 3-phosphate ⇌ 1-hexadecanoyl-sn-glycerol 3-phosphate + Triacylglycerol (18:1(11Z)/18:1(9Z)/18:1(11Z)) | cytosol | - | - | -
PLDAGAT18111Z1819Z1819Z1: Phospholipid: diacylglycerol acyltransferase (18:1(9Z)) | 1,2-Diacyl-sn-glycerol (1-(11Z)-octadecenoyl,2-(9Z)-octadecenoyl, 18:1(11Z)/18:1(9Z)) + 1-hexadecanoyl,2-(9Z)-octadecenoyl-sn-glycerol 3-phosphate ⇌ 1-hexadecanoyl-sn-glycerol 3-phosphate + Triacylglycerol (18:1(11Z)/18:1(9Z)/18:1(9Z)) | cytosol | - | - | -
PLDAGAT1819Z18111Z18111Z1: Phospholipid: diacylglycerol acyltransferase (18:1(11Z)) | 1,2-Diacyl-sn-glycerol (1-(9Z)-octadecenoyl,2-(11Z)-octadecenoyl, 18:1(9Z)/18:1(11Z)) + 1-hexadecanoyl,2-(11Z)-octadecenoyl-sn-glycerol 3-phosphate ⇌ 1-hexadecanoyl-sn-glycerol 3-phosphate + Triacylglycerol (18:1(9Z)/18:1(11Z)/18:1(11Z)) | cytosol | - | - | -
PLDAGAT1819Z18111Z1819Z1: Phospholipid: diacylglycerol acyltransferase (18:1(9Z)) | 1,2-Diacyl-sn-glycerol (1-(9Z)-octadecenoyl,2-(11Z)-octadecenoyl, 18:1(9Z)/18:1(11Z)) + 1-hexadecanoyl,2-(9Z)-octadecenoyl-sn-glycerol 3-phosphate ⇌ 1-hexadecanoyl-sn-glycerol 3-phosphate + Triacylglycerol (18:1(9Z)/18:1(11Z)/18:1(9Z)) | cytosol | - | - | -
PLDAGAT1819Z1819Z18111Z1: Phospholipid: diacylglycerol acyltransferase (18:1(11Z)) | 1,2-Diacyl-sn-glycerol (1,2-di-(9Z)-octadecenoyl, 18:1(9Z)/18:1(9Z)) + 1-hexadecanoyl,2-(11Z)-octadecenoyl-sn-glycerol 3-phosphate ⇌ 1-hexadecanoyl-sn-glycerol 3-phosphate + Triacylglycerol (18:1(9Z)/18:1(9Z)/18:1(11Z)) | cytosol | - | - | -
ACOADAGAT1819Z1819Z18111Z: Acyl-CoA: diacylglycerol acyltransferase (18:1(11Z)) | 1,2-Diacyl-sn-glycerol (1,2-di-(9Z)-octadecenoyl, 18:1(9Z)/18:1(9Z)) + (11Z)-octadecenoyl-coa ⇌ CoA + Triacylglycerol (18:1(9Z)/18:1(9Z)/18:1(11Z)) | cytosol | - | - | -
TAGAH1819Z1819Z18111Z: Triacylglycerol acylhydrolase (18:1(9Z)/18:1(9Z)/18:1(11Z)) | H2O + Triacylglycerol (18:1(9Z)/18:1(9Z)/18:1(11Z)) ⇌ 1,2-Diacyl-sn-glycerol (1,2-di-(9Z)-octadecenoyl, 18:1(9Z)/18:1(9Z)) + H+ + Octadecenoate (n-C18:1) | cytosol | - | - | -
ACOADAGAT1819Z1819Z180: Acyl-CoA: diacylglycerol acyltransferase (18:0) | 1,2-Diacyl-sn-glycerol (1,2-di-(9Z)-octadecenoyl, 18:1(9Z)/18:1(9Z)) + Octadecanoyl-coa ⇌ CoA + Triacylglycerol (18:1(9Z)/18:1(9Z)/18:0) | cytosol | - | - | -
TAGAH1819Z1819Z180: Triacylglycerol acylhydrolase (18:1(9Z)/18:1(9Z)/18:0) | H2O + Triacylglycerol (18:1(9Z)/18:1(9Z)/18:0) ⇌ 1,2-Diacyl-sn-glycerol (1,2-di-(9Z)-octadecenoyl, 18:1(9Z)/18:1(9Z)) + H+ + Octadecanoate (n-C18:0) | cytosol | - | - | -
ACOADAGAT1819Z1819Z1835Z9Z12Z: Acyl-CoA: diacylglycerol acyltransferase (18:3(5Z,9Z,12Z)) | 1,2-Diacyl-sn-glycerol (1,2-di-(9Z)-octadecenoyl, 18:1(9Z)/18:1(9Z)) + Pinolenyl-coa ⇌ CoA + Triacylglycerol (18:1(9Z)/18:1(9Z)/18:3(5Z,9Z,12Z)) | cytosol | - | - | -
TAGAH1819Z1819Z1835Z9Z12Z: Triacylglycerol acylhydrolase (18:1(9Z)/18:1(9Z)/18:3(5Z,9Z,12Z)) | H2O + Triacylglycerol (18:1(9Z)/18:1(9Z)/18:3(5Z,9Z,12Z)) ⇌ 1,2-Diacyl-sn-glycerol (1,2-di-(9Z)-octadecenoyl, 18:1(9Z)/18:1(9Z)) + H+ + Pinolenic acid (18:3(5Z,9Z,12Z)) | cytosol | - | - | -
ACOADAGAT1819Z1819Z1845Z9Z12Z15Z: Acyl-CoA: diacylglycerol acyltransferase (18:4(5Z,9Z,12Z,15Z)) | 1,2-Diacyl-sn-glycerol (1,2-di-(9Z)-octadecenoyl, 18:1(9Z)/18:1(9Z)) + Coniferonyl-coa ⇌ CoA + Triacylglycerol (18:1(9Z)/18:1(9Z)/18:4(5Z,9Z,12Z,15Z)) | cytosol | - | - | -
TAGAH1819Z1819Z1845Z9Z12Z15Z: Triacylglycerol acylhydrolase (18:1(9Z)/18:1(9Z)/18:4(5Z,9Z,12Z,15Z)) | H2O + Triacylglycerol (18:1(9Z)/18:1(9Z)/18:4(5Z,9Z,12Z,15Z)) ⇌ 1,2-Diacyl-sn-glycerol (1,2-di-(9Z)-octadecenoyl, 18:1(9Z)/18:1(9Z)) + Coniferonic acid (18:4(5Z,9Z,12Z,15Z)) | cytosol | - | - | -
ACPT1819Z1819Z: Betaine lipid synthase (3-amino-3-carboxypropyltransferase) (18:1(9Z)/18:1(9Z)) | 1,2-Diacyl-sn-glycerol (1,2-di-(9Z)-octadecenoyl, 18:1(9Z)/18:1(9Z)) + S-Adenosyl-L-methionine ⇌ 5-Methylthioadenosine + Diacylglycerolhomoserine (18:1(9Z)/18:1(9Z)) + H+ | cytosol | - | - | -
ACPT16018111Z: Betaine lipid synthase (3-amino-3-carboxypropyltransferase) (16:0/18:1(11Z)) | 1,2-Diacyl-sn-glycerol (1-hexadecanoyl,2-(11Z)-octadecenoyl, 16:0/18:1(11Z)) + S-Adenosyl-L-methionine ⇌ 5-Methylthioadenosine + Diacylglycerolhomoserine (16:0/18:1(11Z)) + H+ | cytosol | - | - | -
ACPT1601819Z: Betaine lipid synthase (3-amino-3-carboxypropyltransferase) (16:0/18:1(9Z)) | 1,2-Diacyl-sn-glycerol (1-hexadecanoyl,2-(9Z)-octadecenoyl, 16:0/18:1(9Z)) + S-Adenosyl-L-methionine ⇌ 5-Methylthioadenosine + Diacylglycerolhomoserine (16:0/18:1(9Z)) + H+ | cytosol | - | - | -
ACPT18111Z18111Z: Betaine lipid synthase (3-amino-3-carboxypropyltransferase) (18:1(11Z)/18:1(11Z)) | 1,2-Diacyl-sn-glycerol (1,2-di-(11Z)-octadecenoyl, 18:1(11Z)/18:1(11Z)) + S-Adenosyl-L-methionine ⇌ 5-Methylthioadenosine + Diacylglycerolhomoserine (18:1(11Z)/18:1(11Z)) + H+ | cytosol | - | - | -
ACPT18111Z1819Z: Betaine lipid synthase (3-amino-3-carboxypropyltransferase) (18:1(11Z)/18:1(9Z)) | 1,2-Diacyl-sn-glycerol (1-(11Z)-octadecenoyl,2-(9Z)-octadecenoyl, 18:1(11Z)/18:1(9Z)) + S-Adenosyl-L-methionine ⇌ 5-Methylthioadenosine + Diacylglycerolhomoserine (18:1(11Z)/18:1(9Z)) + H+ | cytosol | - | - | -
ACPT1819Z18111Z: Betaine lipid synthase (3-amino-3-carboxypropyltransferase) (18:1(9Z)/18:1(11Z)) | 1,2-Diacyl-sn-glycerol (1-(9Z)-octadecenoyl,2-(11Z)-octadecenoyl, 18:1(9Z)/18:1(11Z)) + S-Adenosyl-L-methionine ⇌ 5-Methylthioadenosine + Diacylglycerolhomoserine (18:1(9Z)/18:1(11Z)) + H+ | cytosol | - | - | -
TM1819Z18111Z: Betaine lipid synthase (trimethylase) (18:1(9Z)/18:1(11Z)) | 3 S-Adenosyl-L-methionine + Diacylglycerolhomoserine (18:1(9Z)/18:1(11Z)) ⇌ 3 S-Adenosyl-L-homocysteine + Diacylglyceryl-N,N,N-trimethylhomoserine (18:1(9Z)/18:1(11Z)) + 3 H+ | cytosol | - | - | -
TM16018111Z: Betaine lipid synthase (trimethylase) (16:0/18:1(11Z)) | 3 S-Adenosyl-L-methionine + Diacylglycerolhomoserine (16:0/18:1(11Z)) ⇌ 3 S-Adenosyl-L-homocysteine + Diacylglyceryl-N,N,N-trimethylhomoserine (16:0/18:1(11Z)) + 3 H+ | cytosol | - | - | -
TM1601819Z: Betaine lipid synthase (trimethylase) (16:0/18:1(9Z)) | 3 S-Adenosyl-L-methionine + Diacylglycerolhomoserine (16:0/18:1(9Z)) ⇌ 3 S-Adenosyl-L-homocysteine + Diacylglyceryl-N,N,N-trimethylhomoserine (16:0/18:1(9Z)) + 3 H+ | cytosol | - | - | -